Pathway: Sulfur cycle - Emiliania huxleyi
KEGG pathway ehx01320
Organism: Emiliania huxleyi (Eukaryotes > Protists > other Eukaryota > Haptophyta)
Genes are placed on KEGG's reference pathway by orthology. The organism may not use every step.
Class: Pathway map

## Assimilatory sulfate reduction, plants, sulfate => H2S (module M00987, complete in this genome)
1. Sulfate => Adenylyl sulfate. ATP + Sulfate <=> Diphosphate + Adenylyl sulfate (R00529, EC 2.7.7.4). Catalysed by sulfate adenylyltransferase: EMIHUDRAFT_415495, EMIHUDRAFT_459734; 3'-phosphoadenosine 5'-phosphosulfate synthase: EMIHUDRAFT_452787, EMIHUDRAFT_467682.
2. Adenylyl sulfate => Sulfite. AMP + Sulfite + Glutathione disulfide <=> Adenylyl sulfate + 2 Glutathione (R05717, EC 1.8.4.9). Catalysed by adenylyl-sulfate reductase (glutathione): PAPR (EMIHUDRAFT_455311).
3. Sulfite => Hydrogen sulfide. Hydrogen sulfide + 6 Oxidized ferredoxin + 3 H2O <=> Sulfite + 6 Reduced ferredoxin + 6 H+ (R00859, EC 1.8.7.1). Catalysed by sulfite reductase (ferredoxin): SIR3 (EMIHUDRAFT_104042), SIR2 (EMIHUDRAFT_454897), SIR1 (EMIHUDRAFT_470997).

## Further reactions
* Adenylyl sulfate => 3'-Phosphoadenylyl sulfate. ATP + Adenylyl sulfate <=> ADP + 3'-Phosphoadenylyl sulfate (R00509, EC 2.7.1.25). Catalysed by 3'-phosphoadenosine 5'-phosphosulfate synthase: EMIHUDRAFT_452787, EMIHUDRAFT_467682.
* Hydrogen sulfide => L-Cysteine. O-Acetyl-L-serine + Hydrogen sulfide <=> L-Cysteine + Acetate (R00897, EC 2.5.1.47). Catalysed by cysteine synthase: EMIHUDRAFT_42684, EMIHUDRAFT_435967, EMIHUDRAFT_440100, EMIHUDRAFT_445218, EMIHUDRAFT_445667, EMIHUDRAFT_460677, EMIHUDRAFT_74893.

## Modules complete in this genome
* Cysteine biosynthesis, serine => cysteine (M00021)
* Assimilatory sulfate reduction, plants, sulfate => H2S (M00987)
